Glycolysis / Gluconeogenesis in Enterobacter aerogenes EA1509E
Subsystem of Path2Models BMID000000142421, a genome-scale metabolic model of Enterobacter aerogenes EA1509E. It holds 45 reactions and 71 genes.
The model assigns no subsystems; reactions are grouped by the KEGG pathway of their KEGG reaction, so a group may be only a fragment of its pathway. Arrows are two-way because the pipeline did not curate directions.

1. D-fructose-1,6-bisphosphate D-glyceraldehyde-3-phosphate-lyase (glycerone-phosphate-forming) (MNXR2184_i), EC 4.1.2.13
   D-fructofuranose 1,6-bisphosphate(4-) <=> D-glyceraldehyde 3-phosphate + glycerone phosphate  (intracellular)
   Genes: ST548_p3668 or ST548_p4368 or ST548_p4369 or ST548_p7913
   KEGG R01068, R01070

2. D-glyceraldehyde-3-phosphate:NAD+ oxidoreductase (phosphorylating) (MNXR2549_i), EC 1.2.1.12, 1.2.1.13, 1.2.1.59
   H(+) + NADH(2-) + 3-phosphonato-D-glyceroyl phosphate(4-) <=> D-glyceraldehyde 3-phosphate + NAD(+) + phosphate  (intracellular)
   Genes: ST548_p7252 or ST548_p7468
   KEGG R01061

3. D-glyceraldehyde-3-phosphate aldose-ketose-isomerase (MNXR5115_i), EC 5.3.1.1
   glycerone phosphate <=> D-glyceraldehyde 3-phosphate  (intracellular)
   Genes: ST548_p4353 or ST548_p6438
   KEGG R01015

4. D-glyceraldehyde-3-phosphate:NADP+ oxidoreductase (phosphorylating) (MNXR2550_i), EC 1.2.1.13, 1.2.1.59
   H(+) + 3-phosphonato-D-glyceroyl phosphate(4-) + NADPH <=> NADP(+) + D-glyceraldehyde 3-phosphate + phosphate  (intracellular)
   Genes: ST548_p7252 or ST548_p7468
   KEGG R01063

5. Ethanol:NADP+ oxidoreductase (MNXR649_i), EC 1.1.1.1, 1.1.1.184, 1.1.1.191, 1.1.1.2, 1.1.1.21, 1.1.1.215, 1.1.1.263, 1.1.1.265, 1.1.1.283, 1.1.1.71, 1.1.1.72, 1.1.1.79, 1.1.1.91
   H(+) + NADPH + acetaldehyde <=> ethanol + NADP(+)  (intracellular)
   Genes: ST548_p4289 or ST548_p6530 or ST548_p7127 or ST548_p7242
   KEGG R00746

6. ethanol:NAD+ oxidoreductase (MNXR648_i), EC 1.1.1.1, 1.1.1.6, 1.1.1.71, 1.1.1.78
   H(+) + NADH(2-) + acetaldehyde <=> ethanol + NAD(+)  (intracellular)
   Genes: ST548_p4289 or ST548_p6530 or ST548_p7127 or ST548_p7242
   KEGG R00754

7. ethanol:cytochrome c oxidoreductase (MNXR59803_i), EC 1.1.2.8
   2 H(+) + 2 ferrocytochrome c + acetaldehyde <=> 2 ferricytochrome c + ethanol  (intracellular)
   Genes: ST548_p4289 or ST548_p6530 or ST548_p7127 or ST548_p7242
   KEGG R05198

8. ethanol:cytochrome c oxidoreductase (MNXR61040_i), EC 1.1.2.7
   2 H(+) + 2 a reduced cytochrome cL + acetaldehyde <=> ethanol + 2 Cytochrome cL  (intracellular)
   Genes: ST548_p4289 or ST548_p6530 or ST548_p7127 or ST548_p7242
   KEGG R09127

9. enzyme N6-(dihydrolipoyl)lysine:NAD+ oxidoreductase (MNXR60456_i), EC 1.8.1.4
   H(+) + NADH(2-) + Enzyme N6-(lipoyl)lysine <=> dihydrolipoylprotein + NAD(+)  (intracellular)
   Genes: ST548_p5352 or ST548_p5922 or ST548_p5923 or ST548_p5350 or ST548_p5351
   KEGG R07618

10. acetyl-CoA:enzyme N6-(dihydrolipoyl)lysine S-acetyltransferase (MNXR15075_i), EC 2.3.1.12
   dihydrolipoylprotein + acetyl-CoA(4-) <=> CoA + [Dihydrolipoyllysine-residue acetyltransferase] S-acetyldihydrolipoyllysine  (intracellular)
   Genes: ST548_p5351 or ST548_p5350 or ST548_p5352
   KEGG R02569

11. R03270 (MNXR59470_i), EC 1.2.4.1
   H(+) + [Dihydrolipoyllysine-residue acetyltransferase] S-acetyldihydrolipoyllysine + Thiamine diphosphate <=> 2-Hydroxyethyl-ThPP + Enzyme N6-(lipoyl)lysine  (intracellular)
   Genes: ST548_p5350 or ST548_p5351 or ST548_p5352
   KEGG R03270

12. pyruvate:thiamin diphosphate acetaldehydetransferase (decarboxylating) (MNXR59103_i), EC 1.2.4.1, 2.2.1.6, 4.1.1.1
   H(+) + H(+) + pyruvate + Thiamine diphosphate <=> CO(2) + 2-Hydroxyethyl-ThPP  (intracellular)
   Genes: ST548_p5350 or ST548_p3414 or ST548_p4427 or ST548_p4428 or ST548_p4599 or ST548_p4600 or ST548_p5311 or ST548_p5312 or ST548_p6666 or ST548_p5351 or ST548_p5352
   KEGG R00014

13. ATP:oxaloacetate carboxy-lyase (transphosphorylating;phosphoenolpyruvate-forming) (MNXR4383_i), EC 4.1.1.49
   CO(2) + ADP + phosphoenolpyruvate <=> ATP + oxaloacetate  (intracellular)
   Genes: ST548_p4107 or ST548_p4581
   KEGG R00341

14. GTP:oxaloacetate carboxy-lyase (adding GTP;phosphoenolpyruvate-forming) (MNXR55831_i), EC 4.1.1.32
   H(+) + oxaloacetate + GTP <=> CO(2) + GDP(2-) + phosphoenolpyruvate  (intracellular)
   Genes: ST548_p4107 or ST548_p4581
   KEGG R00431

15. pyruvate:ferredoxin 2-oxidoreductase (CoA-acetylating) (MNXR56605_i), EC 1.2.7.-, 1.2.7.1
   H(+) + CO(2) + reduced ferredoxin + acetyl-CoA(4-) <=> CoA + oxidized ferredoxin + pyruvate  (intracellular)
   Genes: ST548_p5082 or ST548_p5350 or ST548_p5351 or ST548_p5352 or ST548_p6035 or ST548_p6120 or ST548_p7534 or ST548_p7296
   KEGG R01196

16. ATP:pyruvate 2-O-phosphotransferase (MNXR4545_i), EC 2.7.1.40
   pyruvate + ATP <=> H(+) + ADP + phosphoenolpyruvate  (intracellular)
   Genes: ST548_p6600 or ST548_p7621 or ST548_p3082 or ST548_p6580
   KEGG R00200

17. 2-phospho-D-glycerate hydro-lyase (phosphoenolpyruvate-forming) (MNXR1898_i), EC 4.2.1.11
   H2O + phosphoenolpyruvate <=> 2-phospho-D-glycerate  (intracellular)
   Genes: ST548_p3456
   KEGG R00658

18. 2-Phospho-D-glycerate 2,3-phosphomutase (MNXR4195_i), EC 5.4.2.1, 5.4.2.4
   3-phospho-D-glycerate <=> 2-phospho-D-glycerate  (intracellular)
   Genes: ST548_p4310 or ST548_p5196 or ST548_p5944 or ST548_p6648 or ST548_p6960
   KEGG R01518

19. ITP:oxaloacetate carboxy-lyase (adding ITP; phosphoenolpyruvate-forming) (MNXR57656_i), EC 4.1.1.32, 4.1.1.49
   H(+) + CO(2) + phosphoenolpyruvate + IDP <=> ITP(3-) + oxaloacetate  (intracellular)
   Genes: ST548_p4107 or ST548_p4581
   KEGG R00726

20. (S)-Lactate:NAD+ oxidoreductase (MNXR3215_i), EC 1.1.1.27
   H(+) + NADH(2-) + pyruvate <=> (S)-lactate + NAD(+)  (intracellular)
   Genes: ST548_p4303
   KEGG R00703

21. ATP:D-fructose-6-phosphate 1-phosphotransferase (MNXR39694_i), EC 2.7.1.11
   H(+) + D-fructofuranose 1,6-bisphosphate(4-) + ADP <=> ATP + beta-D-fructofuranose 6-phosphate(2-)  (intracellular)
   Genes: ST548_p4561 or ST548_p6556 or ST548_p4349 or ST548_p4935
   KEGG R00756, R04779

22. D-Fructose-1,6-bisphosphate 1-phosphohydrolase (MNXR39683_i), EC 3.1.3.11
   H2O + D-fructofuranose 1,6-bisphosphate(4-) <=> beta-D-fructofuranose 6-phosphate(2-) + phosphate  (intracellular)
   Genes: ST548_p4349 or ST548_p4935 or ST548_p4561 or ST548_p6556
   KEGG R00762, R04780

23. alpha-D-Glucose 6-phosphate ketol-isomerase (MNXR35757_i), EC 5.3.1.9
   beta-D-fructofuranose 6-phosphate(2-) <=> alpha-D-glucose 6-phosphate(2-)  (intracellular)
   Genes: ST548_p4731
   KEGG R02740

24. Protein-N(pai)-phosphohistidine:sugar N(pai)-phosphotransferase (MNXR15133_i), EC 2.7.1.69
   2 H(+) + alpha-D-glucose 6-phosphate(2-) + Protein histidine <=> D-glucopyranose + Protein N(pi)-phospho-L-histidine  (intracellular)
   Genes: ST548_p6417 or ST548_p6771 or ST548_p8219
   KEGG R02738

25. Protein-N(pai)-phosphohistidine:sugar N(pai)-phosphotransferase (MNXR15929_i), EC 2.7.1.69
   2 H(+) + arbutin 6-phosphate + Protein histidine <=> hydroquinone O-beta-D-glucopyranoside + Protein N(pi)-phospho-L-histidine  (intracellular)
   Genes: ST548_p3390 or ST548_p4363 or ST548_p4440 or ST548_p8219
   KEGG R05132

26. Protein-N(pai)-phosphohistidine:sugar N(pai)-phosphotransferase (MNXR59641_i), EC 2.7.1.69
   2 H(+) + salicin-6-phosphate + Protein histidine <=> salicin + Protein N(pi)-phospho-L-histidine  (intracellular)
   Genes: ST548_p3390 or ST548_p8219
   KEGG R04394

27. alpha-D-Glucose 1-phosphate 1,6-phosphomutase (MNXR34277_i), EC 5.4.2.10, 5.4.2.2, 5.4.2.5, 5.4.2.6, 5.4.2.8
   alpha-D-glucose 6-phosphate(2-) <=> alpha-D-glucose 1-phosphate(2-)  (intracellular)
   Genes: ST548_p5900
   KEGG R00959

28. alpha-D-glucose-1-phosphate phosphohydrolase (MNXR35543_i), EC 3.1.3.10
   H2O + alpha-D-glucose 1-phosphate(2-) <=> phosphate + alpha-D-glucose  (intracellular)
   Genes: ST548_p6347
   KEGG R00947

29. D-glucose 1-epimerase (MNXR6549_i), EC 5.1.3.3
   beta-D-glucose <=> alpha-D-glucose  (intracellular)
   Genes: ST548_p5945
   KEGG R01602

30. ATP:alpha-D-glucose 6-phosphotransferase (MNXR14890_i), EC 2.7.1.1, 2.7.1.2
   H(+) + alpha-D-glucose 6-phosphate(2-) + ADP <=> ATP + alpha-D-glucose  (intracellular)
   Genes: ST548_p8189
   KEGG R01786

31. alpha-D-Glucose 6-phosphate phosphohydrolase (MNXR14892_i), EC 3.1.3.9
   H2O + alpha-D-glucose 6-phosphate(2-) <=> phosphate + alpha-D-glucose  (intracellular)
   Genes: ST548_p8189
   KEGG R01788

32. Polyphosphate:D-glucose 6-phosphotransferase (MNXR14977_i), EC 2.7.1.63
   an oligophosphate + alpha-D-glucose <=> an oligophosphate + alpha-D-glucose 6-phosphate(2-)  (intracellular)
   Genes: ST548_p8189
   KEGG R02189

33. Polyphosphate:D-glucose 6-phosphotransferase (MNXR14975_i), EC 2.7.1.63
   beta-D-glucose + an oligophosphate <=> an oligophosphate + beta-D-glucose 6-phosphate(2-)  (intracellular)
   Genes: ST548_p8189
   KEGG R02187

34. D-glucose-6-phosphate aldose-ketose-isomerase (MNXR31472_i), EC 5.3.1.9
   beta-D-fructofuranose 6-phosphate(2-) <=> beta-D-glucose 6-phosphate(2-)  (intracellular)
   Genes: ST548_p4731
   KEGG R00771, R03321

35. ATP:beta-D-glucose 6-phosphotransferase (MNXR5673_i), EC 2.7.1.1, 2.7.1.2
   H(+) + beta-D-glucose 6-phosphate(2-) + ADP <=> beta-D-glucose + ATP  (intracellular)
   Genes: ST548_p8189
   KEGG R01600

36. ADP:D-glucose 6-phosphotransferase (MNXR18585_i), EC 2.7.1.147
   H(+) + AMP + beta-D-glucose 6-phosphate(2-) <=> beta-D-glucose + ADP  (intracellular)
   Genes: ST548_p8189
   KEGG R09086

37. alpha-D-Glucose 6-phosphate ketol-isomerase (MNXR6501_i), EC 5.1.3.15, 5.3.1.9
   alpha-D-glucose 6-phosphate(2-) <=> beta-D-glucose 6-phosphate(2-)  (intracellular)
   Genes: ST548_p4731 or ST548_p7469
   KEGG R02739

38. Arbutin 6-phosphate glucohydrolase (MNXR15930_i), EC 3.2.1.86
   H2O + arbutin 6-phosphate <=> hydroquinone + beta-D-glucose 6-phosphate(2-)  (intracellular)
   Genes: ST548_p3002 or ST548_p3391 or ST548_p3640 or ST548_p4364 or ST548_p4955 or ST548_p6025 or ST548_p6759 or ST548_p6962 or ST548_p7428 or ST548_p7953
   KEGG R05133

39. Salicin 6-phosphate glucohydrolase (MNXR54928_i), EC 3.2.1.86
   H2O + salicin-6-phosphate <=> salicyl alcohol + beta-D-glucose 6-phosphate(2-)  (intracellular)
   Genes: ST548_p3002 or ST548_p3391 or ST548_p3640 or ST548_p4364 or ST548_p4955 or ST548_p6025 or ST548_p6759 or ST548_p6962 or ST548_p7428 or ST548_p7953
   KEGG R05134

40. ADP:D-glucose 6-phosphotransferase (MNXR18584_i), EC 2.7.1.147
   H(+) + AMP + alpha-D-glucose 6-phosphate(2-) <=> ADP + alpha-D-glucose  (intracellular)
   Genes: ST548_p8189
   KEGG R09085

41. D-Glucose-1-phosphate:D-glucose-1-phosphate 6-phosphotransferase (MNXR35545_i), EC 2.7.1.41
   alpha-D-glucose 1,6-bisphosphate(4-) + alpha-D-glucose <=> 2 alpha-D-glucose 1-phosphate(2-)  (intracellular)
   Genes: ST548_p6347
   KEGG R00960

42. ADP:D-fructose-6-phosphate 1-phosphotransferase (MNXR39702_i), EC 2.7.1.146
   H(+) + AMP + D-fructofuranose 1,6-bisphosphate(4-) <=> ADP + beta-D-fructofuranose 6-phosphate(2-)  (intracellular)
   Genes: ST548_p4349 or ST548_p4561 or ST548_p4935 or ST548_p6556
   KEGG R05805, R09084

43. ATP:3-phospho-D-glycerate 1-phosphotransferase (MNXR4189_i), EC 2.7.2.3
   3-phosphonato-D-glyceroyl phosphate(4-) + ADP <=> 3-phospho-D-glycerate + ATP  (intracellular)
   Genes: ST548_p3669
   KEGG R01512

44. Acetate:CoA ligase (AMP-forming) (MNXR453_i), EC 6.2.1.1
   diphosphate(3-) + AMP + acetyl-CoA(4-) <=> CoA + acetate + ATP  (intracellular)
   Genes: ST548_p4794
   KEGG R00235

45. Acetate:CoA ligase (ADP-forming) (MNXR9724_i), EC 6.2.1.13
   CoA + acetate + ATP <=> acetyl-CoA(4-) + ADP + phosphate  (intracellular)
   Genes: ST548_p4794
   KEGG R00229

Genes: ST548_p3668, ST548_p4368, ST548_p4369, ST548_p7913, ST548_p4289, ST548_p6530, ST548_p7127, ST548_p7242, ST548_p5350, ST548_p3414, ST548_p4427, ST548_p4428, ST548_p4599, ST548_p4600, ST548_p5311, ST548_p5312, ST548_p6666, ST548_p5351, ST548_p5352, ST548_p6600, ST548_p7621, ST548_p3082, ST548_p6580, ST548_p3456, ST548_p4310, ST548_p5196, ST548_p5944, ST548_p6648, ST548_p6960, ST548_p7252, ST548_p7468, ST548_p4353, ST548_p6438, ST548_p4561, ST548_p6556, ST548_p4349, ST548_p4935, ST548_p6417, ST548_p6771, ST548_p8219, ST548_p4731, ST548_p5900, ST548_p8189, ST548_p7469, ST548_p5945, ST548_p6347, ST548_p5922, ST548_p5923, ST548_p3669, ST548_p3390, ST548_p4363, ST548_p4440, ST548_p3002, ST548_p3391, ST548_p3640, ST548_p4364, ST548_p4955, ST548_p6025, ST548_p6759, ST548_p6962, ST548_p7428, ST548_p7953, ST548_p4107, ST548_p4581, ST548_p4794, ST548_p4303, ST548_p5082, ST548_p6035, ST548_p6120, ST548_p7534, ST548_p7296